One subsystem of Thiobacillus_denitrificans_ATCC_25259_SEED_model (yw595/SEED), a genome-scale metabolic model of Thiobacillus denitrificans ATCC 25259: 9 reactions and 7 genes.

1. 1-Deoxy-D-xylulose-5-phosphate pyruvate-lyase (carboxylating), EC 2.2.1.7
   Pyruvate + H+ + Glyceraldehyde3-phosphate -> CO2 + 1-deoxy-D-xylulose5-phosphate  (cytosol)
   Genes: peg.348

2. 1-Deoxy-D-xylulose-5-phosphate isomeroreductase, EC 1.1.1.267
   NADP + 2-C-methyl-D-erythritol4-phosphate <-> NADPH + H+ + 1-deoxy-D-xylulose5-phosphate  (cytosol)
   Genes: peg.55

3. isopentenyl-diphosphate:NAD(P)+ oxidoreductase, EC 1.17.1.2
   NADPH + H+ + 1-Hydroxy-2-methyl-2-butenyl 4-diphosphate -> H2O + NADP + Isopentenyldiphosphate  (cytosol)
   Genes: peg.1957

4. di-trans,poly-cis-Decaprenyl-diphosphate:isopentenyl-diphosphate, EC 2.5.1.31
   7 Isopentenyldiphosphate + trans,trans,cis-Geranylgeranyl diphosphate -> 7 PPi + Bactoprenyl diphosphate  (cytosol)
   Genes: peg.53

5. Farnesyl diphosphate:Isopentenyl diphosphate farnesyl transferase, EC 2.5.1.-
   Isopentenyldiphosphate + Farnesyldiphosphate -> PPi + trans,trans,cis-Geranylgeranyl diphosphate  (cytosol)
   Genes: peg.53

6. dimethyallyl diphosphate:NADP+ oxidoreductase, EC 1.17.1.2
   NADPH + H+ + 1-Hydroxy-2-methyl-2-butenyl 4-diphosphate -> H2O + NADP + DMAPP  (cytosol)
   Genes: peg.1957

7. CTP: 2-C-Methyl-D-erythritol 4-phosphate cytidylyltransferase, EC 2.7.7.60
   CTP + 2-C-methyl-D-erythritol4-phosphate <-> PPi + 4--cytidine5-diphospho-2-C-methyl-D-erythritol  (cytosol)
   Genes: peg.733

8. ATP: 4-(Cytidine 5'-diphospho)-2-C-methyl-D-erythritol, EC 2.7.1.148
   ATP + 4--cytidine5-diphospho-2-C-methyl-D-erythritol <-> ADP + 2-phospho-4--cytidine5-diphospho-2-C-methyl-D-erythritol  (cytosol)
   Genes: peg.780

9. 2-Phospho-4-(cytidine 5'-diphospho)-2-C-methyl-D-erythritol, EC 4.6.1.12
   2-phospho-4--cytidine5-diphospho-2-C-methyl-D-erythritol <-> CMP + 2-C-methyl-D-erythritol2-4-cyclodiphosphate  (cytosol)
   Genes: peg.734

Subsystem: Mevalonate Branch of Isoprenoid Biosynthesis